EMBL GEMs Oceanobacillus picturae S1, a genome-scale metabolic model of Oceanobacillus picturae S1: subsystems with one or two reactions
The model file names no subsystems; reactions are grouped by the subsystem or pathway that their identifiers have in BiGG, VMH, KEGG or MetaCyc, so a group may be only a fragment of its pathway.

1 2 Propanediol Catabolism
- (R)-Propane-1,2-diol => H2O + Propanal in the cytosol. R Propane 1 2 diol dehydratase, no gene assigned.
- CoA + NAD+ + Propanal <=> H+ + NADH + Propanoyl-CoA in the cytosol. Methylmalonate-semialdehyde dehydrogenase (propanol) (EC 1.2.1.87), no gene assigned.

Ubiquinone and other terpenoid-quinone biosynthesis
- 2-Oxoglutarate + H+ + Isochorismate => 2-Succinyl-6-hydroxy-2,4-cyclohexadiene-1-carboxylate + CO2 + Pyruvate in the cytosol. 2 succinyl 6 hydroxy 2 4 cyclohexadiene 1 carboxylate synthase (EC 2.2.1.9, 2.5.1.64, 4.1.1.71), encoded by WP_036574617.1.

Urea cycle and metabolism of amino groups
- 4-Aminobutanal + H2O + NADP+ => 4-Aminobutanoate + 2 H+ + NADPH in the cytosol. 4-Aminobutyraldehyde:NAD+ oxidoreductase (EC 1.2.1.3), encoded by WP_036575168.1.

Tyrosine metabolism
- 5-Carboxymethyl-2-hydroxymuconate => 5-Carboxy-2-oxohept-3-enedioate in the cytosol. 5 carboxymethyl 2 hydroxymuconate delta isomerase (EC 5.3.3.10), no gene assigned.
- 2-Hydroxyhepta-2-4-dienedioate <=> 2-Oxohept-3-ene-1,7-dioate in the cytosol. 2-hydroxyhepta-2,4-diene-1,7-dioate isomerase, encoded by WP_036575013.1.

Propanoate metabolism
- ATP + CoA + Propionate (n-C3:0) => AMP + Propanoyl-CoA + Diphosphate in the cytosol. Acetyl-CoA synthase (propionate) (EC 6.2.1.17), encoded by WP_036577029.1 or WP_036578151.1.
- ATP + Bicarbonate + Propanoyl-CoA => ADP + H+ + (S)-Methylmalonyl-CoA + Phosphate in the cytosol. Propionyl-CoA carboxylase (EC 6.4.1.3), encoded by WP_036572703.1 or WP_036572913.1 or (WP_036572703.1 and WP_036572917.1).

Alternate Carbon, Butanediol Metabolism
- CoA + NAD+ + R Acetoin => Acetaldehyde + Acetyl-CoA + H+ + NADH in the cytosol. Acetoin dehydrogenase, encoded by (WP_036572058.1 and WP_036572059.1 and WP_036572061.1) or (WP_036575664.1 and WP_036575666.1 and WP_036575668.1 and WP_036575671.1).

Pyruvate Met
- Acetyl phosphate + H2O => Acetate + H+ + Phosphate in the cytosol. Acylphosphatase (2) (EC 3.6.1.7), encoded by WP_051557629.1.

Nucleotides
- DAMP + DATP <=> 2 DADP in the cytosol. Adenylate kinase (d form), encoded by WP_036578643.1.

Purine metabolism (De novo)
- 5-amino-1-(5-phospho-D-ribosyl)imidazole + ATP + CO2 + H2O => 5-amino-1-(5-phospho-D-ribosyl)imidazole-4-carboxylate + ADP + 2 H+ + Phosphate in the cytosol. Phosphoribosylaminoimidazole carboxylase  ATP dependent, encoded by WP_036577255.1 and WP_036577256.1.

Stickland Reaction
- 2-Oxoglutarate + D-Alanine <=> D-Glutamate + Pyruvate in the cytosol. D-alanine transaminase (EC 2.6.1.21), encoded by WP_036574186.1.

Redox Metabolism
- Formaldehyde + H2O + NAD+ => Formate + 2 H+ + NADH in the cytosol. Aldehyde dehydrogenase  formaldehyde  NAD (EC 1.2.1.46), encoded by WP_036573674.1.

Sulfur metabolism
- Reduced FMN + O2 + Taurine => Aminoacetaldehyde + FMN + H+ + H2O + Sulfite in the cytosol. FMNH2 dependent monooxygenase, no gene assigned.
- Aminoacetaldehyde + H2O + NAD+ => Glycine + 2 H+ + NADH in the cytosol. Aminoacetaldehyde oxidation, encoded by WP_036575168.1.

Starch metabolism
- 199 H2O + Amylose (n=300 repeat units, alpha-1,4-glc) => 100 D-Glucose + 100 Maltose in the extracellular space. Amylose hydrolysis by alpha-1,4-amylase, encoded by WP_036573963.1.

Phenylalanine, tyrosine and tryptophan biosynthesis
- Chorismate + Ammonium => Anthranilate + H+ + H2O + Pyruvate in the cytosol. Anthranilate synthase 2 (EC 4.1.3.27), encoded by WP_036577059.1 and WP_051557986.1.

ATP-driven transport
- ATP [cytosol] + H2O [cytosol] + L-Arginine [extracellular space] => ADP [cytosol] + L-Arginine [cytosol] + H+ [cytosol] + Phosphate [cytosol]. L-arginine transport via ABC system (EC 3.6.3.21), encoded by WP_036577110.1 and WP_036577111.1 and WP_051557926.1.

Cellulose Metabolism
- Phosphate + Cellobiose <=> D-Glucose 1-phosphate + D-Glucose in the cytosol. Cellobiose phosphorylase (EC 2.4.1.20), encoded by WP_036576147.1.

Alternate Carbon and Nitrogen source, Amines and Polyamines Metabolism
- H2O + Choline sulfate => Choline + H+ + Sulfate in the cytosol. CHOLINE-SULFATASE-RXN (EC 3.1.6.6), encoded by WP_036578352.1.

Other Amino Acid Metabolism
- D-Alanine + H2O + O2 => Hydrogen peroxide + Ammonium + Pyruvate in the cytosol. D amino acid oxidase (EC 1.4.3.3), encoded by WP_036574393.1.

Secondary transporters
- 2-Dehydro-3-deoxy-D-gluconate [extracellular space] + H+ [extracellular space] <=> 2-Dehydro-3-deoxy-D-gluconate [cytosol] + H+ [cytosol]. 2-dehydro-3-deoxy-D-gluconate transport via proton symport, reversible, no gene assigned.
- H+ [extracellular space] + D-Sorbitol [extracellular space] => H+ [cytosol] + D-Sorbitol [cytosol]. D sorbitol transport in via proton symport, no gene assigned.

Folate biosynthesis
- Dihydroneopterin => Glycolaldehyde + 2 Amino 4 hydroxy 6 hydroxymethyl 7 8 dihydropteridine in the cytosol. Dihydroneopterin aldolase, encoded by WP_036578244.1.
- 4-Aminobenzoate + 2 Amino 4 hydroxy 6 hydroxymethyl 7 8 dihydropteridine => Dihydropteroate + H2O in the cytosol. Dihydropteroate synthase, encoded by WP_081779489.1.

Riboflavin metabolism
- GTP + 3 H2O => Formate + 2 H+ + Diphosphate + 2 5 Diamino 6 hydroxy 4 5 phosphoribosylamino pyrimidine in the cytosol. GTP cyclohydrolase II, encoded by WP_036576971.1 or WP_051557964.1.
- H+ + H2O + 2 5 Diamino 6 hydroxy 4 5 phosphoribosylamino pyrimidine => 5-Amino-6-(5'-phosphoribosylamino)uracil + Ammonium in the cytosol. Diaminohydroxyphosphoribosylaminopyrimidine deaminase, encoded by WP_036576970.1.

Polyprenyl Metabolism
- Farnesyl diphosphate + 7 Isopentenyl diphosphate => 7 Diphosphate + All trans Decaprenyl diphosphate in the cytosol. Decaprenyl synthase (EC 2.5.1.91), encoded by WP_081779435.1.
- Isopentenyl diphosphate + All trans Decaprenyl diphosphate => Diphosphate + Undecaprenyl diphosphate in the cytosol. Undecaprenyl-diphosphate synthase, encoded by WP_036573037.1 or WP_081779435.1.

Fructose and mannose metabolism
- D-Fructose 1-phosphate <=> Dihydroxyacetone phosphate + D-Glyceraldehyde in the cytosol. D Fructose 1 phosphate D glyceraldehyde 3 phosphate lyase (EC 4.1.2.13), encoded by WP_036578513.1.
- NAD+ + D-Sorbitol => D-Fructose + H+ + NADH in the cytosol. D sorbitol dehydrogenase  D fructose producing (EC 1.1.1.15), encoded by WP_036575611.1 or WP_036575694.1 or WP_036576178.1 or WP_036576180.1.

Energy Metabolism
- 2 Fe3+ [extracellular space] + Ubiquinol [cytosol] => 2 Fe2+ [extracellular space] + 2 H+ [extracellular space] + Ubiquinone [cytosol]. Quinon:iron(III) oxidoreductase, no gene assigned.

Glycolysis
- FAD [cytosol] + D-Gluconate [periplasm] <=> FADH2 [cytosol] + 2-Dehydro-D-gluconate [periplasm]. GADktpp (EC 1.1.99.3), no gene assigned.

Galactose metabolism
- Alpha-D-Galactose 1-phosphate + H+ + UTP <=> Diphosphate + UDPgalactose in the cytosol. Galactose 1 phosphate uridylyltransferase (EC 2.7.7.64), encoded by WP_036576061.1.
- H2O + Raffinose => D-Galactose + Sucrose in the cytosol. Raffinose galactohydrolase (EC 3.2.1.22), encoded by WP_036576045.1.

Glycine, serine and threonine metabolism
- Glycine + H+ + Lipoylprotein => CO2 + S Aminomethyldihydrolipoylprotein in the cytosol. Glycine-cleavage complex (EC 1.4.4.2), encoded by WP_036572630.1 and WP_036572631.1.

One carbon pool by folate
- 5,6,7,8-Tetrahydrofolate + S Aminomethyldihydrolipoylprotein => 5,10-Methylenetetrahydrofolate + Ammonium + Dihydrolipolprotein in the cytosol. Glycine cleavage complex (EC 2.1.2.10), encoded by WP_051557613.1 or (WP_036574868.1 and WP_051557613.1).

Glycogen Metabolism
- 1124 H2O + Glycogen (n=1500 repeat units) (glc alpha 1,4/6 glc) => 750 D-Glucose + 375 Maltose in the extracellular space. Glycogen hydrolysis by samylases, encoded by WP_036573963.1.

Terpenoid backbone biosynthesis
- Hydroxymethylglutaryl CoA => Acetoacetate + Acetyl-CoA in the cytosol. Hydroxymethylglutaryl-CoA lyase (EC 4.1.3.4), encoded by WP_036572915.1.

Central Metabolism
- Myo-Inositol + NAD+ => H+ + NADH + 2-Inosose in the cytosol. Inositol 2-dehydrogenase (EC 1.1.1.18), encoded by WP_036576139.1.
- Acetoacetate + Succinyl-CoA => Acetoacetyl-CoA + Succinate in the cytosol. 3-oxoacid CoA-transferase (Succinyl-CoA: acetoacetate) (EC 2.8.3.5), encoded by WP_036577249.1 and WP_036577250.1.

Channel-type facilitator
- Potassium [cytosol] + H+ [extracellular space] => H+ [cytosol] + Potassium [extracellular space]. Potassium transport out via proton antiport, encoded by WP_036572443.1 or WP_036572444.1 or WP_036572449.1 or WP_036572450.1 or WP_036572453.1 or WP_036572947.1.

Inositol phosphate metabolism
- D-Glucose 6-phosphate => 1D-myo-Inositol 1-phosphate in the cytosol. Myo Inositol 1 phosphate synthase (EC 5.5.1.4), no gene assigned.

Wood Ljungadhl Pathway
- H+ + 5,10-Methylenetetrahydrofolate + 2 NADH + Ferredoxin (oxidized form 4:2) <=> 5-Methyltetrahydrofolate + 2 NAD+ + Ferredoxin (reduced form 4:2) in the cytosol. 5,10-methylenetetrahydrofolate reductase (Ferredoxin) Electron bifurcating, no gene assigned.

Biomass and maintenance functions
- ATP + H2O => ADP + H+ + Phosphate in the cytosol. Nucleoside-triphosphatase (ATP) (EC 3.6.4.9), encoded by WP_036572499.1 or WP_036573137.1 or WP_036578235.1.
- ATP + H2O => ADP + H+ + Phosphate in the cytosol. ATP maintenance requirement (EC 3.6.1.15, 3.6.1.3, 3.6.1.5), spontaneous (no gene).

Putative Transporters
- H+ [extracellular space] + Phenylpropanoate [extracellular space] <=> H+ [cytosol] + Phenylpropanoate [cytosol]. 3-phenylpropionate transport via proton symport, reversible, encoded by WP_036577937.1.

Alternate Carbon source
- H2O + Raffinose => D-Fructose + Melibiose in the periplasm. Raffinose hydrolase (EC 3.2.1.26), no gene assigned.

Alanine, aspartate and glutamate metabolism
- Pyruvate + L-Serine <=> L-Alanine + Hydroxypyruvate in the cytosol. Serine-pyruvate aminotransferase (EC 2.6.1.51), encoded by WP_036574293.1.

SUCC transport
- ATP [cytosol] + H2O [cytosol] + Succinate [extracellular space] => ADP [cytosol] + H+ [cytosol] + Phosphate [cytosol] + Succinate [cytosol]. Succinate transport via ABC system, encoded by WP_036575608.1.

Cofactor and Prosthetic Group Metabolism
- Hydrogen peroxide + Reduced thioredoxin => 2 H2O + Oxidized thioredoxin in the cytosol. Hydrogen peroxide reductase (thioredoxin) (EC 1.11.1.16), encoded by (WP_036572212.1 and WP_036577471.1) or (WP_036574467.1 and WP_036577142.1) or (WP_036577142.1 and WP_036577471.1).

Thiamine metabolism
- H2O + Thiamin => 4-Amino-5-hydroxymethyl-2-methylpyrimidine + 4-Methyl-5-(2-hydroxyethyl)-thiazole + H+ in the cytosol. Thiaminase (EC 3.5.99.2), encoded by WP_036577019.1.

Tryptophan metabolism
- 2-Oxoglutarate + L-Tryptophan <=> L-Glutamate + Indolepyruvate in the cytosol. Tryptophan transaminase (EC 2.6.1.27), encoded by WP_036573695.1.

Aminosugar metabolism
- H2O + UDP-N-acetyl-D-glucosamine => N-Acetyl-D-mannosamine + H+ + UDP in the cytosol. UDP-N-acetyl-D-glucosamine 2-epimerase (Hydrolysis) (EC 5.1.3.7), encoded by WP_036576639.1 or WP_036578487.1.